GCF_964243965.1 (pascalaldo/bigg_models_data): PHAs Metabolism
Organism: an organism or community that the file does not name
4 reactions.
The model file names no subsystems; reactions are grouped by the subsystem or pathway that their identifiers have in BiGG, VMH, KEGG or MetaCyc, so a group may be only a fragment of its pathway.

1. R 3 Hydroxyacid Acyl CoA Synthetase  C101 (ACSPHAC101)
   3 Hydroxy 4Z decenic acid + ATP + Coenzyme A => 3 Hydroxy 4Z decenoyl CoA + AMP + Diphosphate  (cytosol)

2. 3 hydroxyacyl Coa dehydratase   R  3 hydroxy  4Z  decenyl CoA (RECOAH26)
   3 Hydroxy 4Z decenoyl CoA <=> 2 trans 4 cis decadienoyl CoA + H2O  (cytosol)

3. 3 hydroxyacyl Coa dehydratase   3R  3 hydroxydecanoyl CoA (RECOAH4)
   (R)-Hydroxydecanoyl-CoA <=> Trans-Dec-2-enoyl-CoA + H2O  (cytosol)

4. R hydroxy acyl CoA thioesterase  C100 (RHACOAE100)
   (R)-Hydroxydecanoyl-CoA + H2O => 3 hydroxydecanoic acid + Coenzyme A + H+  (cytosol)